One subsystem of Lactobacillus paracasei strain LC-Ikematsu (Tjmoutinho/Lactobacillus), a genome-scale metabolic model of Lacticaseibacillus paracasei: 6 reactions and 6 genes.
The model file names no subsystems; reactions are grouped by the subsystem or pathway that their identifiers have in BiGG, VMH, KEGG or MetaCyc, so a group may be only a fragment of its pathway.

1. 1D-myo-Inositol 1-phosphate phosphohydrolase, EC 3.1.3.25
   H2O + Inositol 1-phosphate → Phosphate + L-Inositol  (cytosol)
   Genes: 1597__SBML_DOT5SBML_DOT__peg_._1281

2. ATP:1D-myo-inositol-1,3,4,6-tetrakisphosphate 5-phosphotransferase, EC 2.7.1.140
   ATP + Inositol 1,3,4,6-tetrakisphosphate ⇌ ADP + Inositol 1,3,4,5,6-pentakisphosphate  (cytosol)
   Genes: 1597__SBML_DOT5SBML_DOT__peg_._1142 or 1597__SBML_DOT5SBML_DOT__peg_._453

3. 1D-myo-Inositol 4-phosphate phosphohydrolase, EC 3.1.3.25
   H2O + Inositol 4-phosphate → Phosphate + L-Inositol  (cytosol)
   Genes: 1597__SBML_DOT5SBML_DOT__peg_._1281

4. 2,4,6/3,5-Pentahydroxycyclohexanone hydro-lyase, EC 4.2.1.44
   2-Inosose → H2O + DKDI  (cytosol)
   Genes: 1597__SBML_DOT5SBML_DOT__peg_._1622

5. 3D-(3,5/4)-Trihydroxycyclohexane-1,2-dione acylhydrolase (decyclizing), EC 3.7.1.-, 3.7.1.22
   H2O + DKDI → H+ + 5-Deoxy glucuronic acid  (cytosol)
   Genes: 1597__SBML_DOT5SBML_DOT__peg_._1625

6. 5-Deoxy-glucuranate isomerase, EC 5.3.1.-
   5-Deoxy glucuronic acid ⇌ DKH  (cytosol)
   Genes: 1597__SBML_DOT5SBML_DOT__peg_._1627

Genes: 1597__SBML_DOT5SBML_DOT__peg_._1281, 1597__SBML_DOT5SBML_DOT__peg_._1142, 1597__SBML_DOT5SBML_DOT__peg_._453, 1597__SBML_DOT5SBML_DOT__peg_._1627, 1597__SBML_DOT5SBML_DOT__peg_._1622, 1597__SBML_DOT5SBML_DOT__peg_._1625

Subsystem: Inositol phosphate metabolism